# 1-Acyl-sn-glycero-3-phosphoglycerol (N-C16:0) metabolism (SMP0698004)

Organism: Klebsiella aerogenes
Category: Metabolite Pathway / Metabolic
Propagated by homology from SMP0653502

## Summary
The metabolism of 1-Acyl-sn-glycero-3-phosphoethanolamine compounds represents a tightly coordinated sequence of biosynthetic and degradative processes that connect lipid metabolism with central carbon pathways such as glycolysis. The pathway typically begins with the formation of glycerol 3-phosphate, generated through the NADPH-dependent reduction of dihydroxyacetone phosphate (DHAP) by glycerol-3-phosphate dehydrogenase, linking the lipid pathway to glycolytic intermediates. This glycerol 3-phosphate then serves as a foundational scaffold for phospholipid biosynthesis. In the first acylation step, glycerol-3-phosphate acyltransferase transfers an acyl group from a corresponding acyl-CoA (such as lauroyl-, myristoyl-, or palmitoyl-CoA) to the sn-1 position, producing a lysophosphatidic acid (LysoPA) species. A second acyl chain, typically unsaturated, is added at the sn-2 position by 1-acylglycerol-3-phosphate O-acyltransferase, forming a fully acylated phosphatidic acid (PA). This PA is then activated by CDP-diglyceride synthetase using cytidine triphosphate (CTP) to yield CDP-diacylglycerol (CDP-DG), a key intermediate in the biosynthesis of phospholipids. Through the action of phosphatidylserine synthase, L-serine is incorporated to form phosphatidylserine (PS), which is subsequently decarboxylated by phosphatidylserine decarboxylase to produce phosphatidylethanolamine (PE). This PE can then undergo N-acylation of its ethanolamine headgroup, catalyzed by phospholipase A1, which transfers an additional acyl group (often saturated) from an acyl-CoA to form 1-Acyl-sn-glycero-3-phosphoethanolamine (N-acyl-PE). At this point, the N-acyl-PE molecule may function as a membrane-associated signaling or structural lipid. However, it can also be routed back into central metabolism. Glycerophosphoryl diester phosphodiesterase hydrolyzes the compound to yield 1-acyl-sn-glycerol 3-phosphate, ethanolamine, and a proton. The liberated ethanolamine is further catabolized by ethanolamine ammonia-lyase, which converts it into acetaldehyde and ammonia. Acetaldehyde is then oxidized by acetaldehyde dehydrogenase in the presence of NAD⁺ and Coenzyme A to form acetyl-CoA, a core metabolic intermediate that feeds directly into the TCA cycle or glycolysis via the acetyl-CoA.